yeast_model (ImNotaGit/MTA): Tyrosine Tryptophan and Phenylalanine Metabolism
Organism: Saccharomyces cerevisiae S288C
44 reactions and 35 genes.

reaction | equation | compartment | EC | gene rule | PMID
ALDD19x | H2O + Nicotinamide-adenine-dinucleotide + Phenylacetaldehyde → 2 H + Nicotinamide-adenine-dinucleotide--reduced + Phenylacetic-acid | cytosol | - | ALD2 or ALD3 | -
ALDD20xm: Aldehyde dehydrogenase  indole 3 acetaldehyde  NAD   mitochondrial | H2O + Indole-3-acetaldehyde + Nicotinamide-adenine-dinucleotide → 2 H + Indole-3-acetate + Nicotinamide-adenine-dinucleotide--reduced | mitochondrion | 1.2.1.3 | ALD4 | -
ALDD20ym: Aldehyde dehydrogenase  indole 3 acetaldehyde  NADP   mitochondrial | H2O + Indole-3-acetaldehyde + Nicotinamide-adenine-dinucleotide-phosphate → 2 H + Indole-3-acetate + Nicotinamide-adenine-dinucleotide-phosphate--reduced | mitochondrion | 1.2.1.5 | ALD4 or ALD5 | -
AMID2: Amidase | H2O + 2-Phenylacetamide → Ammonium + Phenylacetic-acid | cytosol | 3.5.1.11, 3.5.1.4 | AMD2 | -
AMID3: Amidase | H2O + Indole-3-acetamide → Indole-3-acetate + Ammonium | cytosol | 3.5.1.4 | AMD2 | -
CAT: Catalase | 2 Hydrogen-peroxide → 2 H2O + O2 | cytosol | 1.11.1.21, 1.11.1.6 | CTT1 | -
CATp: Catalase A  peroxisomal | 2 Hydrogen-peroxide → 2 H2O + O2 | peroxisome | 1.11.1.21, 1.11.1.6 | CTA1 | -
DDPA: 3-deoxy-D-arabino-heptulosonate 7-phosphate synthetase | D-Erythrose-4-phosphate + H2O + Phosphoenolpyruvate → 2-Dehydro-3-deoxy-D-arabino-heptonate-7-phosphate + Phosphate | cytosol | 2.5.1.54 | ARO4 or ARO3 | -
DHQS: 3-dehydroquinate synthase | 2-Dehydro-3-deoxy-D-arabino-heptonate-7-phosphate → 3-Dehydroquinate + Phosphate | cytosol | 4.2.3.4 | ARO1 | -
DHQTi: 3-dehydroquinate dehydratase, irreversible | 3-Dehydroquinate → 3-Dehydroshikimate + H2O | cytosol | 4.2.1.10 | ARO1 | -
SHK3D | 3-Dehydroshikimate + H + Nicotinamide-adenine-dinucleotide-phosphate--reduced → Nicotinamide-adenine-dinucleotide-phosphate + Shikimate | cytosol | - | ARO1 | -
ALDD20y: Aldehyde dehydrogenase  indole 3 acetaldehyde  NADP | H2O + Indole-3-acetaldehyde + Nicotinamide-adenine-dinucleotide-phosphate → 2 H + Indole-3-acetate + Nicotinamide-adenine-dinucleotide-phosphate--reduced | cytosol | 1.2.1.5 | ALD6 | -
KYN3OX: Kynurenine 3 monooxygenase | L-Kynurenine + H + Nicotinamide-adenine-dinucleotide-phosphate--reduced + O2 → H2O + 3-Hydroxy-L-kynurenine + Nicotinamide-adenine-dinucleotide-phosphate | cytosol | 1.14.13.9 | BNA4 | -
HKYNH: 3 Hydroxy L kynurenine hydrolase | H2O + 3-Hydroxy-L-kynurenine → 3-Hydroxyanthranilate + L-Alanine | cytosol | 3.7.1.3 | BNA5 | -
3HAO: 3 hydroxyanthranilate 3 4 dioxygenase | 3-Hydroxyanthranilate + O2 → 2-Amino-3-carboxymuconate-semialdehyde + H | cytosol | 1.13.11.6 | BNA1 | -
PPND2: Prephenate dehydrogenase  NADP | Nicotinamide-adenine-dinucleotide-phosphate + Prephenate → 3-4-Hydroxyphenyl-pyruvate + CO2 + Nicotinamide-adenine-dinucleotide-phosphate--reduced | cytosol | 1.3.1.13 | TYR1 | -
34HPPOR: 4 Hydroxyphenylpyruvateoxygen oxidoreductase | 3-4-Hydroxyphenyl-pyruvate + O2 → CO2 + Homogentisate | cytosol | 1.13.11.27 | - | -
HGNTOR: Homogentisateoxygen 1 2 oxidoreductase  decyclizing | Homogentisate + O2 → 4-Maleylacetoacetate + H | cytosol | 1.13.11.5 | - | -
MACACI: Maleylacetoacetate isomerase | 4-Maleylacetoacetate → 4-Fumarylacetoacetate | cytosol | 5.2.1.2 | - | -
FUMAC: Fumarylacetoacetase | 4-Fumarylacetoacetate + H2O → Acetoacetate + Fumarate + H | cytosol | 3.7.1.2 | - | -
TYRTAi: Tyrosine transaminase  irreversible | 3-4-Hydroxyphenyl-pyruvate + L-Glutamate → 2-Oxoglutarate + L-Tyrosine | cytosol | 2.6.1.1, 2.6.1.5, 2.6.1.57 | ARO8 or ARO9 or AAT2 | -
PHETA1: Phenylalanine transaminase | 2-Oxoglutarate + L-Phenylalanine ⇌ L-Glutamate + Phenylpyruvate | cytosol | 2.6.1.1, 2.6.1.5, 2.6.1.57 | ARO9 or ARO8 | -
TRPTA: Tryptophan transaminase | 2-Oxoglutarate + L-Tryptophan ⇌ L-Glutamate + Indolepyruvate | cytosol | 2.6.1.27 | ARO8 or ARO9 | -
INDPYRD: Indole 3 pyruvate decarboxylase | H + Indolepyruvate ⇌ CO2 + Indole-3-acetaldehyde | cytosol | 4.1.1.43, 4.1.1.74 | PDC5 or PDC1 or PDC6 or ARO10 | -
TYRNFT: L tyrosine N formyltransferase | 10-Formyltetrahydrofolate + L-Tyrosine → N-Formyl-L-tyrosine + H + 5-6-7-8-Tetrahydrofolate | cytosol | - | DIT1 | -
NFTYROX: N formyltyrosine oxidase | 2 N-Formyl-L-tyrosine + H + Nicotinamide-adenine-dinucleotide-phosphate--reduced → N-N-bisformyl-dityrosine + Nicotinamide-adenine-dinucleotide-phosphate | cytosol | - | DIT2 and NCP1 | -
SHKK: Shikimate kinase | ATP + Shikimate → ADP + H + Shikimate-5-phosphate | cytosol | 2.7.1.71 | ARO1 | -
PSCVTi | Phosphoenolpyruvate + Shikimate-5-phosphate → 5-O-1-Carboxyvinyl-3-phosphoshikimate + Phosphate | cytosol | - | ARO1 | -
CHORS: Chorismate synthase | 5-O-1-Carboxyvinyl-3-phosphoshikimate → chorismate + Phosphate | cytosol | 4.2.3.5 | ARO2 | -
CHORM: Chorismate mutase | chorismate → Prephenate | cytosol | 5.4.99.5 | ARO7 | -
PPND: Prephenate dehydrogenase | Nicotinamide-adenine-dinucleotide + Prephenate → 3-4-Hydroxyphenyl-pyruvate + CO2 + Nicotinamide-adenine-dinucleotide--reduced | cytosol | 1.3.1.12 | - | -
PPNDH: Prephenate dehydratase | H + Prephenate → CO2 + H2O + Phenylpyruvate | cytosol | 4.2.1.51, 4.2.1.91 | PHA2 | -
DDPAm: 2 deoxy D arabino heptulosonate 7 phosphate synthetase  mitochondrial | D-Erythrose-4-phosphate + H2O + Phosphoenolpyruvate → 2-Dehydro-3-deoxy-D-arabino-heptonate-7-phosphate + Phosphate | mitochondrion | 2.5.1.54 | ARO3 | -
DIAT: Diamine transaminase | Acetyl-CoA + Spermine → N1-Acetylspermine + Coenzyme-A + H | cytosol | 2.3.1.57 | - | -
SPMDAT1: Spermidine acetyltransferase | Acetyl-CoA + Spermidine → N1-Acetylspermidine + Coenzyme-A + H | cytosol | 2.3.1.57 | - | -
TYRTAim: Tyrosine transaminase  irreversible  mitochondrial | 3-4-Hydroxyphenyl-pyruvate + L-Glutamate → 2-Oxoglutarate + L-Tyrosine | mitochondrion | 2.6.1.1, 2.6.1.5, 2.6.1.57 | AAT1 | -
TYRTAip: Tyrosine transaminase  irreversible  peroxisomal | 3-4-Hydroxyphenyl-pyruvate + L-Glutamate → 2-Oxoglutarate + L-Tyrosine | peroxisome | 2.6.1.1, 2.6.1.5, 2.6.1.57 | AAT2 | -
ANPRT: Anthranilate phosphoribosyltransferase | Anthranilate + 5-Phospho-alpha-D-ribose-1-diphosphate → Diphosphate + N-5-Phospho-D-ribosyl-anthranilate | cytosol | 2.4.2.18 | TRP4 | -
PRAIi: Phosphoribosylanthranilate isomerase (irreversible) | N-5-Phospho-D-ribosyl-anthranilate → 1-2-Carboxyphenylamino-1-deoxy-D-ribulose-5-phosphate | cytosol | 5.3.1.24 | TRP1 | -
IGPS: Indole-3-glycerol-phosphate synthase | 1-2-Carboxyphenylamino-1-deoxy-D-ribulose-5-phosphate + H → C--3-Indolyl-glycerol-3-phosphate + CO2 + H2O | cytosol | 4.1.1.48 | TRP3 | -
TRPS1: Tryptophan synthase (indoleglycerol phosphate) | C--3-Indolyl-glycerol-3-phosphate + L-Serine → Glyceraldehyde-3-phosphate + H2O + L-Tryptophan | cytosol | 4.2.1.20 | TRP5 | -
TRPO2: L Tryptophanoxygen 2 3 oxidoreductase  decyclizing | O2 + L-Tryptophan → L-Formylkynurenine | cytosol | 1.13.11.11, 1.13.11.52 | BNA2 | -
FKYNH: N Formyl L kynurenine amidohydrolase | L-Formylkynurenine + H2O → L-Kynurenine + Formate + H | cytosol | 3.5.1.9 | BNA3 | -
KYN: Kynureninase | L-Kynurenine + H2O → L-Alanine + Anthranilate + H | cytosol | 3.7.1.3 | BNA5 | -

Genes: BNA1, ALD2, ALD3, ALD4, ALD6, ALD5, AMD2, TRP4, CTT1, CTA1, ARO7, ARO2, ARO4, ARO3, ARO1, BNA3, BNA5, TRP3, PDC5, PDC1, PDC6, ARO10, BNA4, DIT2, NCP1, ARO9, ARO8, TYR1, PHA2, TRP1, BNA2, TRP5, DIT1, AAT2, AAT1